Vitamin B12 metabolism in Streptococcus agalactiae GB00955
Subsystem of AGORA2 Streptococcus agalactiae GB00955, a genome-scale metabolic model of Streptococcus agalactiae GB00955, version 2.01. It holds 10 reactions.

reaction | equation | compartment | EC | gene rule | PMID
Cobinamide adenyltransferase | ATP + Cobinamide + H+ ⇌ Adenosyl cobinamide + triphosphate(5-) | cytosol | 2.5.1.17 | - | -
Adenosyl cobinamide kinase | Adenosyl cobinamide + ATP → Adenosyl cobinamide phosphate + ADP + H+ | cytosol | 2.7.1.156 | - | -
Adenosyl cobinamide phosphate guanyltransferase | Adenosyl cobinamide phosphate + GTP + H+ → Adenosine-GDP-cobinamide + Diphosphate | cytosol | 2.7.1.156 | - | -
Adenosylcobalamin 5-phosphate synthase | Adenosine-GDP-cobinamide + N1-(alpha-D-ribosyl)-5,6-dimethylbenzimidazole → Adenosylcobalamin + GMP + H+ | cytosol | 3.1.3.73 | - | -
Oxygen Independent coproporphyrinogen-III oxidase | 2 S-Adenosyl-L-methionine + Coproporphyrinogen III → 2 CO2 + 2 5-Deoxyadenosine + 2 L-methionine + Protoporphyrinogen IX | cytosol | 1.3.99.22 | - | -
protoporphyrinogen oxidase (anaerobic) | 3 Fumarate + Protoporphyrinogen IX → Protoporphyrin + 3 Succinate | cytosol | 1.3.3.4 | - | -
alpha-ribazole 5-phosphate phosphatase | N1-(5-Phospho-alpha-D-ribosyl)-5,6-dimethylbenzimidazole + H2O → phosphate + N1-(alpha-D-ribosyl)-5,6-dimethylbenzimidazole | cytosol | 3.1.3.- | - | -
uroporphyrinogen methyltransferase | 2 S-Adenosyl-L-methionine + Uroporphyrinogen III → 2 S-Adenosyl-L-homocysteine + dihydrosirohydrochlorin + H+ | cytosol | 2.1.1.107 | - | -
sirohydrochlorin dehydrogenase (NAD) | dihydrosirohydrochlorin + NAD+ → H+ + NADH + sirohydrochlorin | cytosol | 1.3.1.76, 2.1.1.107 | - | -
sirohydrochlorin ferrochelatase | Fe2+ + sirohydrochlorin → 3 H+ + Siroheme | cytosol | 2.1.1.107, 1.3.1.76, 4.99.1.4 | - | -